# Cardiolipin Biosynthesis CL(16:1(9Z)/16:1(9Z)/18:2(9Z,12Z)/18:1(9Z)) (SMP0027557, PW028434)

Organism: Homo sapiens
Category: Metabolic

## Steps
1. NADH + Dihydroxyacetone phosphate + Hydrogen Ion => NAD + Glycerol 3-phosphate; catalysed by Glycerol-3-phosphate dehydrogenase [NAD(+)], cytoplasmic (GPD1)
2. Palmitoleyl-CoA + Glycerol 3-phosphate => Coenzyme A + LPA(16:1(9Z)/0:0); catalysed by Glycerol-3-phosphate acyltransferase 1, mitochondrial (GPAM)
3. LPA(16:1(9Z)/0:0) + Palmitoleyl-CoA => Coenzyme A + PA(16:1(9Z)/16:1(9Z)); catalysed by 1-acyl-sn-glycerol-3-phosphate acyltransferase epsilon (AGPAT5)
4. Cytidine triphosphate + PA(16:1(9Z)/16:1(9Z)) => CDP-DG(16:1(9Z)/16:1(9Z)) + Pyrophosphate; catalysed by Phosphatidate cytidylyltransferase 2 (CDS2); EC 2.7.7.41
5. CDP-DG(16:1(9Z)/16:1(9Z)) + Glycerol 3-phosphate => Cytidine monophosphate + PGP(16:1(9Z)/16:1(9Z)); catalysed by CDP-diacylglycerol--glycerol-3-phosphate 3-phosphatidyltransferase, mitochondrial (PGS1); EC 2.7.8.5
6. PGP(16:1(9Z)/16:1(9Z)) + Water => PG(16:1(9Z)/16:1(9Z)) + Phosphate; catalysed by Phosphatidylglycerophosphatase and protein-tyrosine phosphatase 1 (PTPMT1)
7. CDP-DG(18:2(9Z,12Z)/18:1(9Z)) + PG(16:1(9Z)/16:1(9Z)) => Cytidine monophosphate + CL(16:1(9Z)/16:1(9Z)/18:2(9Z,12Z)/18:1(9Z)); catalysed by Cardiolipin synthase (CRLS1)

## Linked pathways
Glycolysis via Dihydroxyacetone phosphate

## Proteins
Phosphatidate cytidylyltransferase 2 (CDS2, O95674); Cardiolipin synthase (CRLS1, Q9UJA2); CDP-diacylglycerol--glycerol-3-phosphate 3-phosphatidyltransferase, mitochondrial (PGS1, Q32NB8); Glycerol-3-phosphate acyltransferase 1, mitochondrial (GPAM, Q9HCL2); Glycerol-3-phosphate dehydrogenase [NAD(+)], cytoplasmic (GPD1, P21695); Phosphatidylglycerophosphatase and protein-tyrosine phosphatase 1 (PTPMT1, Q8WUK0); 1-acyl-sn-glycerol-3-phosphate acyltransferase epsilon (AGPAT5, Q9NUQ2)

## Metabolites
CDP-DG(16:1(9Z)/16:1(9Z)); CDP-DG(18:2(9Z,12Z)/18:1(9Z)); CL(16:1(9Z)/16:1(9Z)/18:2(9Z,12Z)/18:1(9Z)); Coenzyme A; Cytidine monophosphate; Cytidine triphosphate; Dihydroxyacetone phosphate; Glycerol 3-phosphate; Hydrogen Ion; LPA(16:1(9Z)/0:0); NAD; NADH; PA(16:1(9Z)/16:1(9Z)); PG(16:1(9Z)/16:1(9Z)); PGP(16:1(9Z)/16:1(9Z)); Palmitoleyl-CoA; Phosphate; Pyrophosphate; Water

## Summary
Cardiolipin (CL) is an important component of the inner mitochondrial membrane where it constitutes about 20% of the total lipid composition. It is essential for the optimal function of numerous enzymes that are involved in mitochondrial energy metabolism. (Wikipedia) Cardiolipin biosynthesis occurs mainly in the mitochondria, but there also exists an alternative synthesis route for CDP-diacylglycerol that takes place in the endoplasmic reticulum. This second route may supplement this pathway. All membrane-localized enzymes are coloured dark green in the image. First, dihydroxyacetone phosphate (or glycerone phosphate) from glycolysis is used by the cytosolic enzyme glycerol-3-phosphate dehydrogenase [NAD(+)] to synthesize sn-glycerol 3-phosphate. Second, the mitochondrial outer membrane enzyme glycerol-3-phosphate acyltransferase esterifies an acyl-group to the sn-1 position of sn-glycerol 3-phosphate to form 1-acyl-sn-glycerol 3-phosphate (lysophosphatidic acid or LPA). Third, the enzyme 1-acyl-sn-glycerol-3-phosphate acyltransferase converts LPA into phosphatidic acid (PA or 1,2-diacyl-sn-glycerol 3-phosphate) by esterifying an acyl-group to the sn-2 position of the glycerol backbone. PA is then transferred to the inner mitochondrial membrane to continue cardiolipin synthesis. Fourth, magnesium-dependent phosphatidate cytidylyltransferase catalyzes the conversion of PA into CDP-diacylglycerol. Fifth, CDP-diacylglycerol--glycerol-3-phosphate 3-phosphatidyltransferase synthesizes phosphatidylglycerophosphate (PGP). Sixth, phosphatidylglycerophosphatase and protein-tyrosine phosphatase dephosphorylates PGP to form phosphatidylglycerol (PG). Last, cardiolipin synthase catalyzes the synthesis of cardiolipin by transferring a phosphatidyl group from a second CDP-diacylglycerol to PG. It requires a divalent metal cation cofactor.

## References
PMID 16678169, PMID 21173190, PMID 22409430, PMID 18238778, PMID 16460752, PMID 24549054, PMID 7772607, PMID 14702039, PMID 17974005